# Cardiolipin Biosynthesis CL(i-14:0/i-17:0/i-14:0/a-13:0) (SMP0063373, PW064332)

Organism: Homo sapiens
Category: Disease

## Description
Cardiolipin (CL) is an important component of the inner mitochondrial membrane where it constitutes about 20% of the total lipid composition. It is essential for the optimal function of numerous enzymes that are involved in mitochondrial energy metabolism. (Wikipedia) Cardiolipin biosynthesis occurs mainly in the mitochondria, but there also exists an alternative synthesis route for CDP-diacylglycerol that takes place in the endoplasmic reticulum. This second route may supplement this pathway. All membrane-localized enzymes are coloured dark green in the image. First, dihydroxyacetone phosphate (or glycerone phosphate) from glycolysis is used by the cytosolic enzyme glycerol-3-phosphate dehydrogenase [NAD(+)] to synthesize sn-glycerol 3-phosphate. Second, the mitochondrial outer membrane enzyme glycerol-3-phosphate acyltransferase esterifies an acyl-group to the sn-1 position of sn-glycerol 3-phosphate to form 1-acyl-sn-glycerol 3-phosphate (lysophosphatidic acid or LPA). Third, the enzyme 1-acyl-sn-glycerol-3-phosphate acyltransferase converts LPA into phosphatidic acid (PA or 1,2-diacyl-sn-glycerol 3-phosphate) by esterifying an acyl-group to the sn-2 position of the glycerol backbone. PA is then transferred to the inner mitochondrial membrane to continue cardiolipin synthesis. Fourth, magnesium-dependent phosphatidate cytidylyltransferase catalyzes the conversion of PA into CDP-diacylglycerol. Fifth, CDP-diacylglycerol--glycerol-3-phosphate 3-phosphatidyltransferase synthesizes phosphatidylglycerophosphate (PGP). Sixth, phosphatidylglycerophosphatase and protein-tyrosine phosphatase dephosphorylates PGP to form phosphatidylglycerol (PG). Last, cardiolipin synthase catalyzes the synthesis of cardiolipin by transferring a phosphatidyl group from a second CDP-diacylglycerol to PG. It requires a divalent metal cation cofactor. Newly synthesized cardiolipins undergo remodeling, a process carried out by the enzyme tafazzin. A mutated tafazzin gene disrupts this post-synthetic remodeling and causes Barth syndrome (BTHS), an X-linked human disease (PMID: 16973164). BTHS patients seem to lack acyl specificity and consequently, many potential cardiolipin species can exist (PMID: 16226238).

## Steps
1. NADH + Dihydroxyacetone phosphate + Hydrogen Ion => NAD + Glycerol 3-phosphate; catalyst: Glycerol-3-phosphate dehydrogenase [NAD(+)], cytoplasmic (GPD1)
2. Isotetradecanoyl-CoA + Glycerol 3-phosphate => Coenzyme A + LPA(i-14:0/0:0); catalyst: Glycerol-3-phosphate acyltransferase 1, mitochondrial (GPAM)
3. LPA(i-14:0/0:0) + Isoheptadecanoyl-CoA => Coenzyme A + PA(i-14:0/i-17:0); catalyst: 1-acyl-sn-glycerol-3-phosphate acyltransferase epsilon (AGPAT5)
4. Cytidine triphosphate + PA(i-14:0/i-17:0) => CDP-DG(i-14:0/i-17:0) + Pyrophosphate; catalyst: Phosphatidate cytidylyltransferase 2 (CDS2); EC 2.7.7.41
5. CDP-DG(i-14:0/i-17:0) + Glycerol 3-phosphate => Cytidine monophosphate + PGP(i-14:0/i-17:0); catalyst: CDP-diacylglycerol--glycerol-3-phosphate 3-phosphatidyltransferase, mitochondrial (PGS1); EC 2.7.8.5
6. PGP(i-14:0/i-17:0) + Water => PG(i-14:0/i-17:0) + Phosphate; catalyst: Phosphatidylglycerophosphatase and protein-tyrosine phosphatase 1 (PTPMT1)
7. CDP-DG(i-14:0/a-13:0) + PG(i-14:0/i-17:0) => Cytidine monophosphate + CL(i-14:0/i-17:0/i-14:0/a-13:0); catalyst: Cardiolipin synthase (CRLS1)

## Linked pathways
Glycolysis via Dihydroxyacetone phosphate

## Proteins
Phosphatidate cytidylyltransferase 2 (CDS2, O95674); Cardiolipin synthase (CRLS1, Q9UJA2); CDP-diacylglycerol--glycerol-3-phosphate 3-phosphatidyltransferase, mitochondrial (PGS1, Q32NB8); Glycerol-3-phosphate acyltransferase 1, mitochondrial (GPAM, Q9HCL2); Glycerol-3-phosphate dehydrogenase [NAD(+)], cytoplasmic (GPD1, P21695); Phosphatidylglycerophosphatase and protein-tyrosine phosphatase 1 (PTPMT1, Q8WUK0); 1-acyl-sn-glycerol-3-phosphate acyltransferase epsilon (AGPAT5, Q9NUQ2)

## Metabolites
CDP-DG(i-14:0/a-13:0); CDP-DG(i-14:0/i-17:0); CL(i-14:0/i-17:0/i-14:0/a-13:0); Coenzyme A; Cytidine monophosphate; Cytidine triphosphate; Dihydroxyacetone phosphate; Glycerol 3-phosphate; Hydrogen Ion; Isoheptadecanoyl-CoA; Isotetradecanoyl-CoA; LPA(i-14:0/0:0); NAD; NADH; PA(i-14:0/i-17:0); PG(i-14:0/i-17:0); PGP(i-14:0/i-17:0); Phosphate; Pyrophosphate; Water

## References
PMID 16678169, PMID 21173190, PMID 22409430, PMID 18238778, PMID 16460752, PMID 24549054, PMID 7772607, PMID 14702039, PMID 17974005